AGORA2 Escherichia coli KD2: Transport, periplasmatic (part 3 of 5)
Organism: Escherichia coli KD2
1156 reactions.

454. beta-glucuronidase reaction product export Dihydroxyvoriconazole, periplasmatic
   Dihydroxyvoriconazole [cytosol] → Dihydroxyvoriconazole [periplasm]

455. Dihydroxyvoriconazole diffusion extracellular to periplasm
   Dihydroxyvoriconazole [extracellular space] ⇌ Dihydroxyvoriconazole [periplasm]

456. 2-deoxy-D-ribose diffusion extracellular to periplasm
   2-deoxy-D-ribose [extracellular space] ⇌ 2-deoxy-D-ribose [periplasm]

457. Deoxyribose transport via ABC system, periplasmatic
   ATP [cytosol] + 2-deoxy-D-ribose [periplasm] + H2O [cytosol] → ADP [cytosol] + 2-deoxy-D-ribose [cytosol] + H+ [cytosol] + phosphate [cytosol]

458. Deoxyuridine diffusion extracellular to periplasm
   Deoxyuridine [extracellular space] ⇌ Deoxyuridine [periplasm]

459. deoxyuridine transport in via proton symport, periplasmatic
   Deoxyuridine [periplasm] + H+ [periplasm] → Deoxyuridine [cytosol] + H+ [cytosol]

460. Dextrorphan O-Glucuronide diffusion extracellular to periplasm
   Dextrorphan O-Glucuronide [extracellular space] ⇌ Dextrorphan O-Glucuronide [periplasm]

461. Glucuronate transport in via proton symport Dextrorphan O-Glucuronide, periplasmatic
   Dextrorphan O-Glucuronide [periplasm] + H+ [periplasm] → Dextrorphan O-Glucuronide [cytosol] + H+ [cytosol]

462. beta-glucuronidase reaction product export Dextrorphan, periplasmatic
   Dextrorphan [cytosol] → Dextrorphan [periplasm]

463. Dextrorphan diffusion extracellular to periplasm
   Dextrorphan [extracellular space] ⇌ Dextrorphan [periplasm]

464. Efavirenz Glucuronide diffusion extracellular to periplasm
   Efavirenz Glucuronide [extracellular space] ⇌ Efavirenz Glucuronide [periplasm]

465. Glucuronate transport in via proton symport Efavirenz Glucuronide, periplasmatic
   Efavirenz Glucuronide [periplasm] + H+ [periplasm] → Efavirenz Glucuronide [cytosol] + H+ [cytosol]

466. beta-glucuronidase reaction product export Efavirenz, periplasmatic
   Efavirenz [cytosol] → Efavirenz [periplasm]

467. Efavirenz diffusion extracellular to periplasm
   Efavirenz [extracellular space] ⇌ Efavirenz [periplasm]

468. Eltrombopag Glucuronide (M2) diffusion extracellular to periplasm
   Eltrombopag Glucuronide (M2) [extracellular space] ⇌ Eltrombopag Glucuronide (M2) [periplasm]

469. Glucuronate transport in via proton symport Eltrombopag Glucuronide (M2), periplasmatic
   Eltrombopag Glucuronide (M2) [periplasm] + H+ [periplasm] → Eltrombopag Glucuronide (M2) [cytosol] + H+ [cytosol]

470. Eltrombopag M3 (Glucuronide Conjugate) diffusion extracellular to periplasm
   Eltrombopag M3 (Glucuronide Conjugate) [extracellular space] ⇌ Eltrombopag M3 (Glucuronide Conjugate) [periplasm]

471. Glucuronate transport in via proton symport Eltrombopag M3 (Glucuronide Conjugate), periplasmatic
   Eltrombopag M3 (Glucuronide Conjugate) [periplasm] + H+ [periplasm] → Eltrombopag M3 (Glucuronide Conjugate) [cytosol] + H+ [cytosol]

472. Eltrombopag M4 (Glucuronide Conjugate) diffusion extracellular to periplasm
   Eltrombopag M4 (Glucuronide Conjugate) [extracellular space] ⇌ Eltrombopag M4 (Glucuronide Conjugate) [periplasm]

473. Glucuronate transport in via proton symport Eltrombopag M4 (Glucuronide Conjugate), periplasmatic
   Eltrombopag M4 (Glucuronide Conjugate) [periplasm] + H+ [periplasm] → Eltrombopag M4 (Glucuronide Conjugate) [cytosol] + H+ [cytosol]

474. beta-glucuronidase reaction product export Eltrombopag, periplasmatic
   Eltrombopag [cytosol] → Eltrombopag [periplasm]

475. Eltrombopag diffusion extracellular to periplasm
   Eltrombopag [extracellular space] ⇌ Eltrombopag [periplasm]

476. 17beta-estradiol 3-glucosiduronic acid diffusion extracellular to periplasm
   17beta-estradiol 3-glucosiduronic acid [extracellular space] ⇌ 17beta-estradiol 3-glucosiduronic acid [periplasm]

477. Glucuronate transport in via proton symport estradiol-17-glucuronide, periplasmatic
   17beta-estradiol 3-glucosiduronic acid [periplasm] + H+ [periplasm] → 17beta-estradiol 3-glucosiduronic acid [cytosol] + H+ [cytosol]

478. beta-glucuronidase reaction product export estradiol, periplasmatic
   Estradiol c [cytosol] → Estradiol c [periplasm]

479. estradiol diffusion extracellular to periplasm
   Estradiol c [extracellular space] ⇌ Estradiol c [periplasm]

480. 16-Glucuronide-estriol diffusion extracellular to periplasm
   16-Glucuronide-estriol [extracellular space] ⇌ 16-Glucuronide-estriol [periplasm]

481. Glucuronate transport in via proton symport estriol-16-glucuronide, periplasmatic
   16-Glucuronide-estriol [periplasm] + H+ [periplasm] → 16-Glucuronide-estriol [cytosol] + H+ [cytosol]

482. beta-glucuronidase reaction product export estriol, periplasmatic
   Estriol c [cytosol] → Estriol c [periplasm]

483. estriol diffusion extracellular to periplasm
   Estriol c [extracellular space] ⇌ Estriol c [periplasm]

484. estrone 3-glucosiduronic acid diffusion extracellular to periplasm
   estrone 3-glucosiduronic acid [extracellular space] ⇌ estrone 3-glucosiduronic acid [periplasm]

485. Glucuronate transport in via proton symport Estrone-3-glucuronide, periplasmatic
   estrone 3-glucosiduronic acid [periplasm] + H+ [periplasm] → estrone 3-glucosiduronic acid [cytosol] + H+ [cytosol]

486. estrone diffusion extracellular to periplasm
   Estrone cytosol [extracellular space] ⇌ Estrone cytosol [periplasm]

487. beta-glucuronidase reaction product export estrone, periplasmatic
   Estrone cytosol [cytosol] → Estrone cytosol [periplasm]

488. etha[c] diffusion extracellular to periplasm
   Ethanolamine [extracellular space] ⇌ Ethanolamine [periplasm]

489. Ethanolamine transport in via proton symport, periplasmatic
   Ethanolamine [periplasm] + H+ [periplasm] → Ethanolamine [cytosol] + H+ [cytosol]

490. ethanesulfonate diffusion extracellular to periplasm
   ethanesulfonate [extracellular space] ⇌ ethanesulfonate [periplasm]

491. ethanesulfonate transport via ABC system, periplasmatic
   ATP [cytosol] + ethanesulfonate [periplasm] + H2O [cytosol] → ADP [cytosol] + ethanesulfonate [cytosol] + H+ [cytosol] + phosphate [cytosol]

492. ethanol diffusion extracellular to periplasm
   Ethanol [extracellular space] ⇌ Ethanol [periplasm]

493. ethanol reversible transport via proton symport, periplasmatic
   Ethanol [periplasm] + H+ [periplasm] ⇌ Ethanol [cytosol] + H+ [cytosol]

494. Ezetimibe Glucuronide diffusion extracellular to periplasm
   Ezetimibe Glucuronide [extracellular space] ⇌ Ezetimibe Glucuronide [periplasm]

495. Glucuronate transport in via proton symport Ezetimibe Glucuronide, periplasmatic
   Ezetimibe Glucuronide [periplasm] + H+ [periplasm] → Ezetimibe Glucuronide [cytosol] + H+ [cytosol]

496. beta-glucuronidase reaction product export Ezetimibe, periplasmatic
   Ezetimibe [cytosol] → Ezetimibe [periplasm]

497. Ezetimibe diffusion extracellular to periplasm
   Ezetimibe [extracellular space] ⇌ Ezetimibe [periplasm]

498. formaldehyde diffusion extracellular to periplasm
   formaldehyde [extracellular space] ⇌ formaldehyde [periplasm]

499. Free Diffusion, periplasmatic
   formaldehyde [periplasm] ⇌ formaldehyde [cytosol]

500. 5-Fluorocytosine diffusion extracellular to periplasm
   5-Fluorocytosine [extracellular space] ⇌ 5-Fluorocytosine [periplasm]

501. 5-fluorocytosine transport via Faciliated Diffusion, periplasmatic
   5-Fluorocytosine [periplasm] ⇌ 5-Fluorocytosine [cytosol]

502. Fe2+ diffusion extracellular to periplasm
   Fe2+ [extracellular space] ⇌ Fe2+ [periplasm]

503. iron (II) transport via ABC system, periplasmatic
   ATP [cytosol] + Fe2+ [periplasm] + H2O [cytosol] → ADP [cytosol] + Fe2+ [cytosol] + H+ [cytosol] + phosphate [cytosol]

504. Fe3+ diffusion extracellular to periplasm
   Fe3+ [extracellular space] ⇌ Fe3+ [periplasm]

505. iron (III) transport via ABC system, periplasmatic, EC 3.6.3.30
   ATP [cytosol] + Fe3+ [periplasm] + H2O [cytosol] → ADP [cytosol] + Fe3+ [cytosol] + H+ [cytosol] + phosphate [cytosol]

506. iron III transport, periplasmatic
   Fe3+ [periplasm] → Fe3+ [cytosol]

507. Ferrichrome diffusion extracellular to periplasm
   Ferrichrome [extracellular space] ⇌ Ferrichrome [periplasm]

508. Ferrichrome transport via ABC module, periplasmatic, EC 3.6.3.34
   ATP [cytosol] + Ferrichrome [periplasm] + H2O [cytosol] → ADP [cytosol] + Ferrichrome [cytosol] + H+ [cytosol] + phosphate [cytosol]

509. Folate secretion, periplasmatic
   Folate [cytosol] → Folate [periplasm]

510. Folate diffusion extracellular to periplasm
   Folate [extracellular space] ⇌ Folate [periplasm]

511. Formate diffusion extracellular to periplasm
   Formate [extracellular space] ⇌ Formate [periplasm]

512. formate transport in via proton symport, periplasmatic
   Formate [periplasm] + H+ [periplasm] ⇌ Formate [cytosol] + H+ [cytosol]

513. D-Fructuronate diffusion extracellular to periplasm
   D-Fructuronate [extracellular space] ⇌ D-Fructuronate [periplasm]

514. D-fructuronate transport via proton symport, reversible, periplasmatic
   D-Fructuronate [periplasm] + H+ [periplasm] ⇌ D-Fructuronate [cytosol] + H+ [cytosol]

515. D-Fructose diffusion extracellular to periplasm
   D-Fructose [extracellular space] ⇌ D-Fructose [periplasm]

516. D-fructose transport via PEP:Pyr PTS, periplasmatic
   D-Fructose [periplasm] + Phosphoenolpyruvate [cytosol] → D-Fructose 1-phosphate [cytosol] + Pyruvate [cytosol]

517. L-Fucose 1-phosphate diffusion extracellular to periplasm
   L-Fucose 1-phosphate [extracellular space] ⇌ L-Fucose 1-phosphate [periplasm]

518. Fucose 1-phosphate transport via phosphate antiport, periplasmatic
   L-Fucose 1-phosphate [periplasm] + 2 phosphate [cytosol] ⇌ L-Fucose 1-phosphate [cytosol] + 2 phosphate [periplasm]

519. Fumarate diffusion extracellular to periplasm
   Fumarate [extracellular space] ⇌ Fumarate [periplasm]

520. Fumarate transport via proton symport (2 H), periplasmatic
   Fumarate [periplasm] + 2 H+ [periplasm] → Fumarate [cytosol] + 2 H+ [cytosol]

521. Fumarate transport via diffusion, periplasmatic
   Fumarate [cytosol] ⇌ Fumarate [periplasm]

522. fumarate irreversible transport via symport, periplasmatic
   Fumarate [periplasm] + H+ [periplasm] → Fumarate [cytosol] + H+ [cytosol]

523. fluvstatin-glucuronide diffusion extracellular to periplasm
   fluvstatin-glucuronide [extracellular space] ⇌ fluvstatin-glucuronide [periplasm]

524. Glucuronate transport in via proton symport fluvstatin-glucuronide, periplasmatic
   fluvstatin-glucuronide [periplasm] + H+ [periplasm] → fluvstatin-glucuronide [cytosol] + H+ [cytosol]

525. des-isopropyl-dihydro-fluvastatin-tetranor-glucuronide diffusion extracellular to periplasm
   des-isopropyl-dihydro-fluvastatin-tetranor-glucuronide [extracellular space] ⇌ des-isopropyl-dihydro-fluvastatin-tetranor-glucuronide [periplasm]

526. Glucuronate transport in via proton symport des-isopropyl-dihydro-fluvastatin-tetranor-glucuronide, periplasmatic
   des-isopropyl-dihydro-fluvastatin-tetranor-glucuronide [periplasm] + H+ [periplasm] → des-isopropyl-dihydro-fluvastatin-tetranor-glucuronide [cytosol] + H+ [cytosol]

527. beta-glucuronidase reaction product export des-isopropyl-dihydro-fluvastatin-tetranor, periplasmatic
   des-isopropyl-dihydro-fluvastatin-tetranor [cytosol] → des-isopropyl-dihydro-fluvastatin-tetranor [periplasm]

528. des-isopropyl-dihydro-fluvastatin-tetranor diffusion extracellular to periplasm
   des-isopropyl-dihydro-fluvastatin-tetranor [extracellular space] ⇌ des-isopropyl-dihydro-fluvastatin-tetranor [periplasm]

529. beta-glucuronidase reaction product export fluvastatin, periplasmatic
   fluvastatin [cytosol] → fluvastatin [periplasm]

530. fluvastatin diffusion extracellular to periplasm
   fluvastatin [extracellular space] ⇌ fluvastatin [periplasm]

531. D-Glucose 6-phosphate diffusion extracellular to periplasm
   D-Glucose 6-phosphate [extracellular space] ⇌ D-Glucose 6-phosphate [periplasm]

532. Glucose-6-phosphate transport via phosphate antiport, periplasmatic
   D-Glucose 6-phosphate [periplasm] + 2 phosphate [cytosol] → D-Glucose 6-phosphate [cytosol] + 2 phosphate [periplasm]

533. D-Galactonate diffusion extracellular to periplasm
   D-Galactonate [extracellular space] ⇌ D-Galactonate [periplasm]

534. D-galactonate transport via proton symport, reversible, periplasmatic
   D-Galactonate [periplasm] + H+ [periplasm] ⇌ D-Galactonate [cytosol] + H+ [cytosol]

535. D-Galactarate diffusion extracellular to periplasm
   D-Galactarate [extracellular space] ⇌ D-Galactarate [periplasm]

536. galactarate transport in via proton symport, periplasmatic
   D-Galactarate [periplasm] + H+ [periplasm] ⇌ D-Galactarate [cytosol] + H+ [cytosol]

537. galactitol diffusion extracellular to periplasm
   galactitol [extracellular space] ⇌ galactitol [periplasm]

538. Galactitol transport via PEP:Pyr PTS, periplasmatic
   galactitol [periplasm] + Phosphoenolpyruvate [cytosol] → Galactitol 1-phosphate [cytosol] + Pyruvate [cytosol]

539. galacturonate transport in via proton symport, periplasmatic
   D-Galacturonate [cytosol] + H+ [cytosol] ⇌ D-Galacturonate [periplasm] + H+ [periplasm]

540. D-Galacturonate diffusion extracellular to periplasm
   D-Galacturonate [extracellular space] ⇌ D-Galacturonate [periplasm]

541. D-Galactose diffusion extracellular to periplasm
   D-Galactose [extracellular space] ⇌ D-Galactose [periplasm]

542. D-galactose transport via ABC system, periplasmatic, EC 3.6.3.17
   ATP [cytosol] + D-Galactose [periplasm] + H2O [cytosol] → ADP [cytosol] + D-Galactose [cytosol] + H+ [cytosol] + phosphate [cytosol]

543. Galactose Transport (Uniport), periplasmatic
   D-Galactose [periplasm] ⇌ D-Galactose [cytosol]

544. D-Galactose Transport via Proton Symport, periplasmatic
   D-Galactose [periplasm] + 2 H+ [periplasm] → D-Galactose [cytosol] + 2 H+ [cytosol]

545. D-Glucosamine diffusion extracellular to periplasm
   D-Glucosamine [extracellular space] ⇌ D-Glucosamine [periplasm]

546. D-glucosamine transport via PEP:Pyr PTS, periplasmatic
   D-Glucosamine [periplasm] + Phosphoenolpyruvate [cytosol] → D-Glucosamine 6-phosphate [cytosol] + Pyruvate [cytosol]

547. gamma-butyrobetaine transport, periplasmatic
   gamma-butyrobetaine [cytosol] → gamma-butyrobetaine [periplasm]

548. Glycocholate diffusion extracellular to periplasm
   glycocholate [extracellular space] ⇌ glycocholate [periplasm]

549. glucuronide-conjugate of 3-methoxy-acetaminophen diffusion extracellular to periplasm
   glucuronide-conjugate of 3-methoxy-acetaminophen [extracellular space] ⇌ glucuronide-conjugate of 3-methoxy-acetaminophen [periplasm]

550. Glucuronate transport in via proton symport glucuronide-conjugate of 3-methoxy-acetaminophen, periplasmatic
   glucuronide-conjugate of 3-methoxy-acetaminophen [periplasm] + H+ [periplasm] → glucuronide-conjugate of 3-methoxy-acetaminophen [cytosol] + H+ [cytosol]

551. D-gluconate diffusion extracellular to periplasm
   D-gluconate [extracellular space] ⇌ D-gluconate [periplasm]

552. D-gluconate transport via proton symport, reversible, periplasmatic
   D-gluconate [periplasm] + H+ [periplasm] ⇌ D-gluconate [cytosol] + H+ [cytosol]

553. D-glucarate(2-) diffusion extracellular to periplasm
   D-glucarate(2-) [extracellular space] ⇌ D-glucarate(2-) [periplasm]

554. glucarate transport in via proton symport, periplasmatic
   D-glucarate(2-) [periplasm] + H+ [periplasm] ⇌ D-glucarate(2-) [cytosol] + H+ [cytosol]

555. D-glucuronate diffusion extracellular to periplasm
   D-glucuronate [extracellular space] ⇌ D-glucuronate [periplasm]

556. glucuronate transport in via proton symport, periplasmatic
   D-glucuronate [periplasm] + H+ [periplasm] ⇌ D-glucuronate [cytosol] + H+ [cytosol]

557. D-glucose diffusion extracellular to periplasm
   D-glucose [extracellular space] ⇌ D-glucose [periplasm]

558. D-glucose transport via ABC system, periplasmatic, EC 3.6.3.17
   ATP [cytosol] + D-glucose [periplasm] + H2O [cytosol] → ADP [cytosol] + D-glucose [cytosol] + H+ [cytosol] + phosphate [cytosol]

559. D-glucose transport via PEP:Pyr PTS, periplasmatic
   D-glucose [periplasm] + Phosphoenolpyruvate [cytosol] → D-Glucose 6-phosphate [cytosol] + Pyruvate [cytosol]

560. L-glutamine diffusion extracellular to periplasm
   L-glutamine [extracellular space] ⇌ L-glutamine [periplasm]

561. L-glutamine transport via ABC system, periplasmatic, EC 3.6.3.21
   ATP [cytosol] + L-glutamine [periplasm] + H2O [cytosol] → ADP [cytosol] + L-glutamine [cytosol] + H+ [cytosol] + phosphate [cytosol]

562. L-glutamine reversible transport via proton symport, periplasmatic
   L-glutamine [periplasm] + H+ [periplasm] ⇌ L-glutamine [cytosol] + H+ [cytosol]

563. Galantamine Glucuronide diffusion extracellular to periplasm
   Galantamine Glucuronide [extracellular space] ⇌ Galantamine Glucuronide [periplasm]

564. Glucuronate transport in via proton symport Galantamine Glucuronide, periplasmatic
   Galantamine Glucuronide [periplasm] + H+ [periplasm] → Galantamine Glucuronide [cytosol] + H+ [cytosol]

565. beta-glucuronidase reaction product export Galantamine, periplasmatic
   Galantamine [cytosol] → Galantamine [periplasm]

566. Galantamine diffusion extracellular to periplasm
   Galantamine [extracellular space] ⇌ Galantamine [periplasm]

567. L-glutamate diffusion extracellular to periplasm
   L-glutamate [extracellular space] ⇌ L-glutamate [periplasm]

568. L-glutamate transport via ABC system, periplasmatic, EC 3.6.3.21
   ATP [cytosol] + L-glutamate [periplasm] + H2O [cytosol] → ADP [cytosol] + L-glutamate [cytosol] + H+ [cytosol] + phosphate [cytosol]

569. L-glutamate transport in via proton symport, periplasmatic
   L-glutamate [periplasm] + H+ [periplasm] → L-glutamate [cytosol] + H+ [cytosol]

570. Major Facilitator (Mfs) Tcdb:2.A.18.6.3, periplasmatic
   L-glutamate [periplasm] + Sodium [periplasm] → L-glutamate [cytosol] + Sodium [cytosol]

571. Glycyl-L-asparagine diffusion extracellular to periplasm
   Glycyl-L-asparagine [extracellular space] ⇌ Glycyl-L-asparagine [periplasm]

572. Glycyl-L-asparagine transport via ABC system, periplasmatic
   ATP [cytosol] + Glycyl-L-asparagine [periplasm] + H2O [cytosol] → ADP [cytosol] + Glycyl-L-asparagine [cytosol] + H+ [cytosol] + phosphate [cytosol]

573. Glycyl-L-aspartate diffusion extracellular to periplasm
   Glycyl-L-aspartate [extracellular space] ⇌ Glycyl-L-aspartate [periplasm]

574. Glycyl-L-aspartate transport via ABC system, periplasmatic
   ATP [cytosol] + Glycyl-L-aspartate [periplasm] + H2O [cytosol] → ADP [cytosol] + Glycyl-L-aspartate [cytosol] + H+ [cytosol] + phosphate [cytosol]

575. glycine betaine diffusion extracellular to periplasm
   glycine betaine [extracellular space] ⇌ glycine betaine [periplasm]

576. Glycine betaine transport via ABC system, periplasmatic
   ATP [cytosol] + glycine betaine [periplasm] + H2O [cytosol] → ADP [cytosol] + glycine betaine [cytosol] + H+ [cytosol] + phosphate [cytosol]

577. Glycine betaine transport via proton symport, reversible, periplasmatic
   glycine betaine [periplasm] + H+ [periplasm] ⇌ glycine betaine [cytosol] + H+ [cytosol]

578. Glycerol 3-phosphate diffusion extracellular to periplasm
   Glycerol 3-phosphate [extracellular space] ⇌ Glycerol 3-phosphate [periplasm]

579. sn-Glycerol 3-phosphate transport via ABC system, periplasmatic, EC 3.6.3.20
   ATP [cytosol] + Glycerol 3-phosphate [periplasm] + H2O [cytosol] → ADP [cytosol] + Glycerol 3-phosphate [cytosol] + H+ [cytosol] + phosphate [cytosol]

580. glycerol-3-phosphate transport in via proton symport irreversible, periplasmatic
   Glycerol 3-phosphate [periplasm] + H+ [periplasm] → Glycerol 3-phosphate [cytosol] + H+ [cytosol]

581. glycolate diffusion extracellular to periplasm
   glycolate [extracellular space] ⇌ glycolate [periplasm]

582. glycolate transport via proton symport, reversible, periplasmatic
   glycolate [periplasm] + H+ [periplasm] ⇌ glycolate [cytosol] + H+ [cytosol]

583. Gly-Cys diffusion extracellular to periplasm
   Gly-Cys [extracellular space] ⇌ Gly-Cys [periplasm]

584. Gly-Cys ABC transporter, periplasmatic
   ATP [cytosol] + Gly-Cys [periplasm] + H2O [cytosol] → ADP [cytosol] + Gly-Cys [cytosol] + H+ [cytosol] + phosphate [cytosol]

585. Glycerol diffusion extracellular to periplasm
   Glycerol [extracellular space] ⇌ Glycerol [periplasm]

586. Glycerol Transport via Channel, periplasmatic
   Glycerol [cytosol] ⇌ Glycerol [periplasm]

587. Glycyl-L-glutamine diffusion extracellular to periplasm
   Glycyl-L-glutamine [extracellular space] ⇌ Glycyl-L-glutamine [periplasm]

588. Glycyl-L-glutamine transport via ABC system, periplasmatic
   ATP [cytosol] + Glycyl-L-glutamine [periplasm] + H2O [cytosol] → ADP [cytosol] + Glycyl-L-glutamine [cytosol] + H+ [cytosol] + phosphate [cytosol]

589. Glycyl-L-glutamate diffusion extracellular to periplasm
   Glycyl-L-glutamate [extracellular space] ⇌ Glycyl-L-glutamate [periplasm]

590. Glycyl-L-glutamate transport via ABC system, periplasmatic
   ATP [cytosol] + Glycyl-L-glutamate [periplasm] + H2O [cytosol] → ADP [cytosol] + Glycyl-L-glutamate [cytosol] + H+ [cytosol] + phosphate [cytosol]

591. Glycylleucine diffusion extracellular to periplasm
   Glycylleucine [extracellular space] ⇌ Glycylleucine [periplasm]

592. Transport of Glycylleucine by the Apical Pept1 Amino Acid Transporters, periplasmatic
   Glycylleucine [periplasm] + H+ [periplasm] → Glycylleucine [cytosol] + H+ [cytosol]

593. Glycyl-L-methionine diffusion extracellular to periplasm
   Glycyl-L-methionine [extracellular space] ⇌ Glycyl-L-methionine [periplasm]

594. Glycyl-L-methionine transport via ABC system, periplasmatic
   ATP [cytosol] + Glycyl-L-methionine [periplasm] + H2O [cytosol] → ADP [cytosol] + Glycyl-L-methionine [cytosol] + H+ [cytosol] + phosphate [cytosol]

595. Glycylphenylalanine diffusion extracellular to periplasm
   Glycylphenylalanine [extracellular space] ⇌ Glycylphenylalanine [periplasm]

596. Glycyl-L-phenylalanine transport via ABC system, periplasmatic
   ATP [cytosol] + Glycylphenylalanine [periplasm] + H2O [cytosol] → ADP [cytosol] + Glycylphenylalanine [cytosol] + H+ [cytosol] + phosphate [cytosol]

597. Glycylproline diffusion extracellular to periplasm
   Glycylproline [extracellular space] ⇌ Glycylproline [periplasm]

598. Glycyl-L-proline transport via ABC system, periplasmatic
   ATP [cytosol] + Glycylproline [periplasm] + H2O [cytosol] → ADP [cytosol] + Glycylproline [cytosol] + H+ [cytosol] + phosphate [cytosol]

599. Glycyl-L-tyrosine diffusion extracellular to periplasm
   Glycyl-L-tyrosine [extracellular space] ⇌ Glycyl-L-tyrosine [periplasm]

600. Glycyl-L-tyrosine transport via ABC system, periplasmatic
   ATP [cytosol] + Glycyl-L-tyrosine [periplasm] + H2O [cytosol] → ADP [cytosol] + Glycyl-L-tyrosine [cytosol] + H+ [cytosol] + phosphate [cytosol]

601. Glycine diffusion extracellular to periplasm
   Glycine [extracellular space] ⇌ Glycine [periplasm]

602. Glycine Reversible Transport via Proton Symport, periplasmatic
   Glycine [periplasm] + H+ [periplasm] ⇌ Glycine [cytosol] + H+ [cytosol]

603. Gemfibrozil 1-O-Beta-Glucuronide diffusion extracellular to periplasm
   Gemfibrozil 1-O-Beta-Glucuronide [extracellular space] ⇌ Gemfibrozil 1-O-Beta-Glucuronide [periplasm]

604. Glucuronate transport in via proton symport Gemfibrozil 1-O-Beta-Glucuronide, periplasmatic
   Gemfibrozil 1-O-Beta-Glucuronide [periplasm] + H+ [periplasm] → Gemfibrozil 1-O-Beta-Glucuronide [cytosol] + H+ [cytosol]

605. M3 Glucuronide diffusion extracellular to periplasm
   M3 Glucuronide [extracellular space] ⇌ M3 Glucuronide [periplasm]

606. Glucuronate transport in via proton symport M3 Glucuronide, periplasmatic
   M3 Glucuronide [periplasm] + H+ [periplasm] → M3 Glucuronide [cytosol] + H+ [cytosol]

607. beta-glucuronidase reaction product export Gemfibrozil M3 (Benzoic Acid Metabolite), periplasmatic
   Gemfibrozil M3 (Benzoic Acid Metabolite) [cytosol] → Gemfibrozil M3 (Benzoic Acid Metabolite) [periplasm]

608. Gemfibrozil M3 (Benzoic Acid Metabolite) diffusion extracellular to periplasm
   Gemfibrozil M3 (Benzoic Acid Metabolite) [extracellular space] ⇌ Gemfibrozil M3 (Benzoic Acid Metabolite) [periplasm]

609. M2 Glucuronide diffusion extracellular to periplasm
   M2 Glucuronide [extracellular space] ⇌ M2 Glucuronide [periplasm]

610. Glucuronate transport in via proton symport M2 Glucuronide, periplasmatic
   M2 Glucuronide [periplasm] + H+ [periplasm] → M2 Glucuronide [cytosol] + H+ [cytosol]

611. beta-glucuronidase reaction product export Gemfibrozil M2 (Benzyl Alcohol Metabolite), periplasmatic
   Gemfibrozil M2 (Benzyl Alcohol Metabolite) [cytosol] → Gemfibrozil M2 (Benzyl Alcohol Metabolite) [periplasm]

612. Gemfibrozil M2 (Benzyl Alcohol Metabolite) diffusion extracellular to periplasm
   Gemfibrozil M2 (Benzyl Alcohol Metabolite) [extracellular space] ⇌ Gemfibrozil M2 (Benzyl Alcohol Metabolite) [periplasm]

613. M1 Glucuronide diffusion extracellular to periplasm
   M1 Glucuronide [extracellular space] ⇌ M1 Glucuronide [periplasm]

614. Glucuronate transport in via proton symport M1 Glucuronide, periplasmatic
   M1 Glucuronide [periplasm] + H+ [periplasm] → M1 Glucuronide [cytosol] + H+ [cytosol]

615. beta-glucuronidase reaction product export Gemfibrozil M1 (4-Ring Hydroxylated Metabolite), periplasmatic
   Gemfibrozil M1 (4-Ring Hydroxylated Metabolite) [cytosol] → Gemfibrozil M1 (4-Ring Hydroxylated Metabolite) [periplasm]

616. Gemfibrozil M1 (4-Ring Hydroxylated Metabolite) diffusion extracellular to periplasm
   Gemfibrozil M1 (4-Ring Hydroxylated Metabolite) [extracellular space] ⇌ Gemfibrozil M1 (4-Ring Hydroxylated Metabolite) [periplasm]

617. beta-glucuronidase reaction product export Gemfibrozil, periplasmatic
   Gemfibrozil [cytosol] → Gemfibrozil [periplasm]

618. Gemfibrozil diffusion extracellular to periplasm
   Gemfibrozil [extracellular space] ⇌ Gemfibrozil [periplasm]

619. Guanosine diffusion extracellular to periplasm
   Guanosine [extracellular space] ⇌ Guanosine [periplasm]

620. Guanosine Transport in via Proton Symport Reversible, periplasmatic
   Guanosine [periplasm] + H+ [periplasm] ⇌ Guanosine [cytosol] + H+ [cytosol]

621. glucuronide-thiomethyl-acetaminophen conjugate diffusion extracellular to periplasm
   glucuronide-thiomethyl-acetaminophen conjugate [extracellular space] ⇌ glucuronide-thiomethyl-acetaminophen conjugate [periplasm]

622. Glucuronate transport in via proton symport glucuronide-thiomethyl-acetaminophen conjugate, periplasmatic
   glucuronide-thiomethyl-acetaminophen conjugate [periplasm] + H+ [periplasm] → glucuronide-thiomethyl-acetaminophen conjugate [cytosol] + H+ [cytosol]

623. Water diffusion extracellular to periplasm
   H2O [extracellular space] ⇌ H2O [periplasm]

624. H2O Transport via Diffusion, periplasmatic
   H2O [periplasm] ⇌ H2O [cytosol]

625. hydrogen transport, periplasmatic
   Hydrogen [cytosol] ⇌ Hydrogen [periplasm]

626. Hydrogen diffusion extracellular to periplasm
   Hydrogen [extracellular space] ⇌ Hydrogen [periplasm]

627. Hexadecanoate (n-C16:0) diffusion extracellular to periplasm
   Hexadecanoate (n-C16:0) [extracellular space] ⇌ Hexadecanoate (n-C16:0) [periplasm]

628. Hexadecanoate transport via proton symport, periplasmatic
   H+ [periplasm] + Hexadecanoate (n-C16:0) [periplasm] → H+ [cytosol] + Hexadecanoate (n-C16:0) [cytosol]

629. hexanesulfonate diffusion extracellular to periplasm
   hexanesulfonate [extracellular space] ⇌ hexanesulfonate [periplasm]

630. hexanesulfonate transport via ABC system, periplasmatic
   ATP [cytosol] + H2O [cytosol] + hexanesulfonate [periplasm] → ADP [cytosol] + H+ [cytosol] + hexanesulfonate [cytosol] + phosphate [cytosol]

631. Mercury (Hg+2) ABC transporter, periplasmatic
   ATP [cytosol] + H2O [cytosol] + Hg2+ [cytosol] → ADP [cytosol] + H+ [cytosol] + Hg2+ [periplasm] + phosphate [cytosol]

632. Hg2+ diffusion extracellular to periplasm
   Hg2+ [extracellular space] ⇌ Hg2+ [periplasm]

633. L-histidine diffusion extracellular to periplasm
   L-histidine [extracellular space] ⇌ L-histidine [periplasm]

634. L-histidine transport via ABC system, periplasmatic, EC 3.6.3.21
   ATP [cytosol] + H2O [cytosol] + L-histidine [periplasm] → ADP [cytosol] + H+ [cytosol] + L-histidine [cytosol] + phosphate [cytosol]

635. L-histidine reversible transport via proton symport, periplasmatic
   H+ [periplasm] + L-histidine [periplasm] ⇌ H+ [cytosol] + L-histidine [cytosol]

636. Hesperetin 3,7-Diglucuronide diffusion extracellular to periplasm
   Hesperetin 3,7-Diglucuronide [extracellular space] ⇌ Hesperetin 3,7-Diglucuronide [periplasm]

637. Glucuronate transport in via proton symport Hesperetin 3 7-Diglucuronide, periplasmatic
   H+ [periplasm] + Hesperetin 3,7-Diglucuronide [periplasm] → H+ [cytosol] + Hesperetin 3,7-Diglucuronide [cytosol]

638. Hesperetin 3-O-Glucuronide 7-Sulfate diffusion extracellular to periplasm
   Hesperetin 3-O-Glucuronide 7-Sulfate [extracellular space] ⇌ Hesperetin 3-O-Glucuronide 7-Sulfate [periplasm]

639. Glucuronate transport in via proton symport Hesperetin 3-O-Glucuronide 7-Sulfate, periplasmatic
   H+ [periplasm] + Hesperetin 3-O-Glucuronide 7-Sulfate [periplasm] → H+ [cytosol] + Hesperetin 3-O-Glucuronide 7-Sulfate [cytosol]

640. Hesperetin 3-O-Glucuronide (Aglycone Of Hesperidin) diffusion extracellular to periplasm
   Hesperetin 3-O-Glucuronide (Aglycone Of Hesperidin) [extracellular space] ⇌ Hesperetin 3-O-Glucuronide (Aglycone Of Hesperidin) [periplasm]

641. Glucuronate transport in via proton symport Hesperetin 3-O-Glucuronide (Aglycone Of Hesperidin), periplasmatic
   H+ [periplasm] + Hesperetin 3-O-Glucuronide (Aglycone Of Hesperidin) [periplasm] → H+ [cytosol] + Hesperetin 3-O-Glucuronide (Aglycone Of Hesperidin) [cytosol]

642. beta-glucuronidase reaction product export Hesperetin 3-O-Glucuronide (Aglycone Of Hesperidin), periplasmatic
   Hesperetin 3-O-Glucuronide (Aglycone Of Hesperidin) [cytosol] → Hesperetin 3-O-Glucuronide (Aglycone Of Hesperidin) [periplasm]

643. beta-glucuronidase reaction product export Hesperetin 3-O-Sulfate, periplasmatic
   Hesperetin 3-O-Sulfate [cytosol] → Hesperetin 3-O-Sulfate [periplasm]

644. Hesperetin 3-O-Sulfate diffusion extracellular to periplasm
   Hesperetin 3-O-Sulfate [extracellular space] ⇌ Hesperetin 3-O-Sulfate [periplasm]

645. Hesperetin 7-O-Glucuronide 3-Sulfate diffusion extracellular to periplasm
   Hesperetin 7-O-Glucuronide 3-Sulfate [extracellular space] ⇌ Hesperetin 7-O-Glucuronide 3-Sulfate [periplasm]

646. Glucuronate transport in via proton symport Hesperetin 7-O-Glucuronide 3-Sulfate, periplasmatic
   H+ [periplasm] + Hesperetin 7-O-Glucuronide 3-Sulfate [periplasm] → H+ [cytosol] + Hesperetin 7-O-Glucuronide 3-Sulfate [cytosol]

647. Hesperetin 7-O-Glucuronide (Aglycone Of Hesperidin) diffusion extracellular to periplasm
   Hesperetin 7-O-Glucuronide (Aglycone Of Hesperidin) [extracellular space] ⇌ Hesperetin 7-O-Glucuronide (Aglycone Of Hesperidin) [periplasm]

648. Glucuronate transport in via proton symport Hesperetin 7-O-Glucuronide (Aglycone Of Hesperidin), periplasmatic
   H+ [periplasm] + Hesperetin 7-O-Glucuronide (Aglycone Of Hesperidin) [periplasm] → H+ [cytosol] + Hesperetin 7-O-Glucuronide (Aglycone Of Hesperidin) [cytosol]

649. beta-glucuronidase reaction product export Hesperetin 7-O-Glucuronide (Aglycone Of Hesperidin), periplasmatic
   Hesperetin 7-O-Glucuronide (Aglycone Of Hesperidin) [cytosol] → Hesperetin 7-O-Glucuronide (Aglycone Of Hesperidin) [periplasm]

650. beta-glucuronidase reaction product export Hesperetin 7-O-Sulfate, periplasmatic
   Hesperetin 7-O-Sulfate [cytosol] → Hesperetin 7-O-Sulfate [periplasm]

651. Hesperetin 7-O-Sulfate diffusion extracellular to periplasm
   Hesperetin 7-O-Sulfate [extracellular space] ⇌ Hesperetin 7-O-Sulfate [periplasm]

652. beta-glucuronidase reaction product export Hesperetin, periplasmatic
   Hesperetin [cytosol] → Hesperetin [periplasm]

653. Hesperetin diffusion extracellular to periplasm
   Hesperetin [extracellular space] ⇌ Hesperetin [periplasm]

654. Hypoxanthine diffusion extracellular to periplasm
   Hypoxanthine [extracellular space] ⇌ Hypoxanthine [periplasm]

655. Hypoxanthine transport irreversible, periplasmatic
   Hypoxanthine [periplasm] → Hypoxanthine [cytosol]

656. proton diffusion extracellular to periplasm
   H+ [extracellular space] ⇌ H+ [periplasm]

657. ibuprofen acyl glucuronide diffusion extracellular to periplasm
   ibuprofen acyl glucuronide [extracellular space] ⇌ ibuprofen acyl glucuronide [periplasm]

658. Glucuronate transport in via proton symport ibuprofen acyl glucuronide, periplasmatic
   H+ [periplasm] + ibuprofen acyl glucuronide [periplasm] → H+ [cytosol] + ibuprofen acyl glucuronide [cytosol]

659. beta-glucuronidase reaction product export ibuprofen-S, periplasmatic
   ibuprofen-S [cytosol] → ibuprofen-S [periplasm]

660. ibuprofen-S diffusion extracellular to periplasm
   ibuprofen-S [extracellular space] ⇌ ibuprofen-S [periplasm]

661. L-Idonate diffusion extracellular to periplasm
   L-Idonate [extracellular space] ⇌ L-Idonate [periplasm]

662. L-idonate transport via proton symport, reversible, periplasmatic, EC 3.6.3
   H+ [periplasm] + L-Idonate [periplasm] ⇌ H+ [cytosol] + L-Idonate [cytosol]

663. L-isoleucine diffusion extracellular to periplasm
   L-isoleucine [extracellular space] ⇌ L-isoleucine [periplasm]

664. L-isoleucine transport via ABC system, periplasmatic
   ATP [cytosol] + H2O [cytosol] + L-isoleucine [periplasm] → ADP [cytosol] + H+ [cytosol] + L-isoleucine [cytosol] + phosphate [cytosol]

665. L-isoleucine reversible transport via proton symport, periplasmatic
   H+ [periplasm] + L-isoleucine [periplasm] ⇌ H+ [cytosol] + L-isoleucine [cytosol]

666. Indomethacin Glucuronide diffusion extracellular to periplasm
   Indomethacin Glucuronide [extracellular space] ⇌ Indomethacin Glucuronide [periplasm]

667. Glucuronate transport in via proton symport Indomethacin Glucuronide, periplasmatic
   H+ [periplasm] + Indomethacin Glucuronide [periplasm] → H+ [cytosol] + Indomethacin Glucuronide [cytosol]

668. beta-glucuronidase reaction product export Indomethacin, periplasmatic
   Indomethacin [cytosol] → Indomethacin [periplasm]

669. Indomethacin diffusion extracellular to periplasm
   Indomethacin [extracellular space] ⇌ Indomethacin [periplasm]

670. indole-3-acetate diffusion extracellular to periplasm
   indole-3-acetate [extracellular space] ⇌ indole-3-acetate [periplasm]

671. Indole-3-acetate transport in via proton symport reversible, periplasmatic
   H+ [periplasm] + indole-3-acetate [periplasm] ⇌ H+ [cytosol] + indole-3-acetate [cytosol]

672. Indole diffusion extracellular to periplasm
   Indole [extracellular space] ⇌ Indole [periplasm]

673. Indole transport via proton symport, reversible, periplasmatic
   H+ [periplasm] + Indole [periplasm] ⇌ H+ [cytosol] + Indole [cytosol]

674. Inosine diffusion extracellular to periplasm
   Inosine [extracellular space] ⇌ Inosine [periplasm]

675. Inosine Transport in via Proton Symport, Reversible, periplasmatic
   H+ [periplasm] + Inosine [periplasm] ⇌ H+ [cytosol] + Inosine [cytosol]

676. Indanyl Glucuronide M1 diffusion extracellular to periplasm
   Indanyl Glucuronide M1 [extracellular space] ⇌ Indanyl Glucuronide M1 [periplasm]

677. Glucuronate transport in via proton symport Indanyl Glucuronide M1, periplasmatic
   H+ [periplasm] + Indanyl Glucuronide M1 [periplasm] → H+ [cytosol] + Indanyl Glucuronide M1 [cytosol]

678. beta-glucuronidase reaction product export Indinavir, periplasmatic
   Indinavir [cytosol] → Indinavir [periplasm]

679. Indinavir diffusion extracellular to periplasm
   Indinavir [extracellular space] ⇌ Indinavir [periplasm]

680. Isethionic acid diffusion extracellular to periplasm
   Isethionic acid [extracellular space] ⇌ Isethionic acid [periplasm]

681. isethionate transport via ABC system, periplasmatic
   ATP [cytosol] + H2O [cytosol] + Isethionic acid [periplasm] → ADP [cytosol] + H+ [cytosol] + Isethionic acid [cytosol] + phosphate [cytosol]

682. Isoniazid diffusion extracellular to periplasm
   Isoniazid [extracellular space] ⇌ Isoniazid [periplasm]

683. Isoniazid permease, periplasmatic
   Isoniazid [periplasm] ⇌ Isoniazid [cytosol]

684. Isosorbide 5-Mononitrate 2-Beta-D-Glucuronide diffusion extracellular to periplasm
   Isosorbide 5-Mononitrate 2-Beta-D-Glucuronide [extracellular space] ⇌ Isosorbide 5-Mononitrate 2-Beta-D-Glucuronide [periplasm]

685. Glucuronate transport in via proton symport Isosorbide 5-Mononitrate 2-Beta-D-Glucuronide, periplasmatic
   H+ [periplasm] + Isosorbide 5-Mononitrate 2-Beta-D-Glucuronide [periplasm] → H+ [cytosol] + Isosorbide 5-Mononitrate 2-Beta-D-Glucuronide [cytosol]

686. beta-glucuronidase reaction product export Isosorbide 5-Mononitrate, periplasmatic
   Isosorbide 5-Mononitrate [cytosol] → Isosorbide 5-Mononitrate [periplasm]

687. Isosorbide 5-Mononitrate  diffusion extracellular to periplasm
   Isosorbide 5-Mononitrate [extracellular space] ⇌ Isosorbide 5-Mononitrate [periplasm]

688. Ketoprofen Glucuronide diffusion extracellular to periplasm
   Ketoprofen Glucuronide [extracellular space] ⇌ Ketoprofen Glucuronide [periplasm]

689. Glucuronate transport in via proton symport Ketoprofen Glucuronide, periplasmatic
   H+ [periplasm] + Ketoprofen Glucuronide [periplasm] → H+ [cytosol] + Ketoprofen Glucuronide [cytosol]

690. beta-glucuronidase reaction product export Ketoprofen (2-(3-Benzoylphenyl)Propionic Acid), periplasmatic
   Ketoprofen (2-(3-Benzoylphenyl)Propionic Acid) [cytosol] → Ketoprofen (2-(3-Benzoylphenyl)Propionic Acid) [periplasm]